unknown_taxon_SEED_model (freiburgermsu/CommScores): Methane metabolism
Organism: an organism or community that the file does not name
6 reactions and 16 genes.
The model file names no subsystems; reactions are grouped by the subsystem or pathway that their identifiers have in BiGG, VMH, KEGG or MetaCyc, so a group may be only a fragment of its pathway.

reaction | equation | compartment | EC | gene rule | PMID
rxn00545_c0: ATP:D-fructose-6-phosphate 1-phosphotransferase | ATP + D-fructose-6-phosphate -> ADP + H+ + D-fructose-1,6-bisphosphate | cytosol | 2.7.1.11 | (LA_S10_assembly.RAST.CDS.320 or LA_S10_assembly.RAST.CDS.320_mRNA) or (LA_S10_assembly.RAST.CDS.3828 or LA_S10_assembly.RAST.CDS.3828_mRNA) | -
rxn00549_c0: D-Fructose-1,6-bisphosphate 1-phosphohydrolase | H2O + D-fructose-1,6-bisphosphate -> Phosphate + D-fructose-6-phosphate | cytosol | 3.1.3.11 | (LA_S10_assembly.RAST.CDS.3820 or LA_S10_assembly.RAST.CDS.3820_mRNA) or (LA_S10_assembly.RAST.CDS.2177 or LA_S10_assembly.RAST.CDS.2177_mRNA) | -
rxn00786_c0: D fructose 1 6 bisphosphate D glyceraldehyde 3 phosphate lyase glycerone phosphate forming | D-fructose-1,6-bisphosphate <-> Glycerone-phosphate + Glyceraldehyde3-phosphate | cytosol | 4.1.2.13 | (LA_S10_assembly.RAST.CDS.2644 or LA_S10_assembly.RAST.CDS.2644_mRNA) or (LA_S10_assembly.RAST.CDS.1218 or LA_S10_assembly.RAST.CDS.1218_mRNA) | -
rxn04792_c0: S-(hydroxymethyl)glutathione dehydrogenase | NAD + S-(Hydroxymethyl)glutathione <-> NADH + H+ + S-Formylglutathione | cytosol | 1.-.-.-, 1.1.1.284 | LA_S10_assembly.RAST.CDS.25 or LA_S10_assembly.RAST.CDS.25_mRNA | -
rxn00377_c0: S-Formylglutathione hydrolase | H2O + S-Formylglutathione <-> GSH + Formate + H+ | cytosol | 3.1.2.12 | LA_S10_assembly.RAST.CDS.2296 or LA_S10_assembly.RAST.CDS.2296_mRNA | -
rxn04791_c0: S-(hydroxymethyl)glutathione synthase | GSH + Formaldehyde <-> S-(Hydroxymethyl)glutathione | cytosol | 4.4.1.22 | unknown gene | -